Cardiolipin Biosynthesis CL(i-12:0/a-17:0/i-13:0/i-16:0)[rac] (SMP0420010)

Organism: Mus musculus
Category: Metabolite Pathway / Metabolic

Description
Cardiolipin (CL) is an important component of the inner mitochondrial membrane where it constitutes about 20% of the total lipid composition. It is essential for the optimal function of numerous enzymes that are involved in mitochondrial energy metabolism (Wikipedia). Cardiolipin biosynthesis occurs mainly in the mitochondria, but there also exists an alternative synthesis route for CDP-diacylglycerol that takes place in the endoplasmic reticulum. This second route may supplement this pathway. All membrane-localized enzymes are coloured dark green in the image. First, dihydroxyacetone phosphate (or glycerone phosphate) from glycolysis is used by the cytosolic enzyme glycerol-3-phosphate dehydrogenase [NAD(+)] to synthesize sn-glycerol 3-phosphate. Second, the mitochondrial outer membrane enzyme glycerol-3-phosphate acyltransferase esterifies an acyl-group to the sn-1 position of sn-glycerol 3-phosphate to form 1-acyl-sn-glycerol 3-phosphate (lysophosphatidic acid or LPA). Third, the enzyme 1-acyl-sn-glycerol-3-phosphate acyltransferase converts LPA into phosphatidic acid (PA or 1,2-diacyl-sn-glycerol 3-phosphate) by esterifying an acyl-group to the sn-2 position of the glycerol backbone. PA is then transferred to the inner mitochondrial membrane to continue cardiolipin synthesis. Fourth, magnesium-dependent phosphatidate cytidylyltransferase catalyzes the conversion of PA into CDP-diacylglycerol. Fifth, CDP-diacylglycerol--glycerol-3-phosphate 3-phosphatidyltransferase synthesizes phosphatidylglycerophosphate (PGP). Sixth, phosphatidylglycerophosphatase and protein-tyrosine phosphatase dephosphorylates PGP to form phosphatidylglycerol (PG). Last, cardiolipin synthase catalyzes the synthesis of cardiolipin by transferring a phosphatidyl group from a second CDP-diacylglycerol to PG. It requires a divalent metal cation cofactor.

References
PMID 3027100, PMID 3755721, PMID 3015943, PMID 1721057, PMID 16682971, PMID 16141072